Tyrosine metabolism in an organism or community that the file does not name
Subsystem of AAA027D23 (celawson87/reverseEcology), a genome-scale metabolic model of an organism or community that the file does not name. It holds 4 reactions and 3 genes.
The model file names no subsystems; reactions are grouped by the subsystem or pathway that their identifiers have in BiGG, VMH, KEGG or MetaCyc, so a group may be only a fragment of its pathway.

1. 5-carboxymethyl-2-hydroxymuconic-semialdehyde:NAD+ oxidoreductase (rxn03055_c), EC 1.1.1.312, 1.2.1.45, 1.2.1.60
   H2O + NAD + 5-Carboxymethyl-2-hydroxymuconic semialdehyde => NADH + 2 H+ + 5-Carboxymethyl-2-hydroxymuconate  (cytosol)
   Genes: AAA027D23_CDS_2141

2. L-Tyrosine carboxy-lyase (rxn00529_c), EC 4.1.1.25, 4.1.1.28
   H+ + L-Tyrosine => CO2 + Tyramine  (cytosol)
   Genes: AAA027D23_CDS_1599

3. 5-Oxopent-3-ene-1,2,5-tricarboxylate carboxy-lyase (rxn03041_c), EC 4.1.1.68
   H+ + 5-Carboxy-2-oxohept-3-enedioate => CO2 + 2-Hydroxyhepta-2,4-dienedioate  (cytosol)
   Genes: AAA027D23_CDS_2139

4. rxn02885 (rxn02885_c), EC 5.3.2.M1, 5.3.3.-
   2-Hydroxyhepta-2,4-dienedioate => 2-Oxohept-3-enedioate  (cytosol)
   Genes: AAA027D23_CDS_2139

Genes: AAA027D23_CDS_2141, AAA027D23_CDS_1599, AAA027D23_CDS_2139